One subsystem of AGORA2 Staphylococcus aureus ST228 10388, a genome-scale metabolic model of Staphylococcus aureus ST228 10388, version 2.01: 6 reactions and 5 genes.

1. Dimethylallyltranstransferase, EC 2.5.1.1
   Dimethylallyl diphosphate + Isopentenyl diphosphate -> Geranyl diphosphate + Diphosphate  (cytosol)
   Genes: unknown genes and Staphylococcus_aureus_ST228_10388__.RAST.CDS.1391

2. Geranyltranstransferase, EC 2.5.1.10
   Geranyl diphosphate + Isopentenyl diphosphate -> Farnesyl diphosphate + Diphosphate  (cytosol)
   Genes: unknown genes and Staphylococcus_aureus_ST228_10388__.RAST.CDS.1391

3. farnesyl-diphosphate:farnesyl-diphosphate farnesyltransferase (4,4-diapophytoene forming)
   2 Farnesyl diphosphate -> Dehydrosqualene + 2 Diphosphate  (cytosol)
   Genes: Staphylococcus_aureus_ST228_10388__.RAST.CDS.2406

4. Farnesyltranstransferase, EC 2.5.1.29
   Farnesyl diphosphate + Isopentenyl diphosphate -> 2-trans,6-trans,10-trans-geranylgeranyl diphosphate(3-) + Diphosphate  (cytosol)
   Genes: Staphylococcus_aureus_ST228_10388__.RAST.CDS.1335 or Staphylococcus_aureus_ST228_10388__.RAST.CDS.1337

5. Farnesyltranstransferase (Trans, Trans, Cis-Geranylgeranyl Diphosphate-Generating), EC 2.5.1.-
   Farnesyl diphosphate + Isopentenyl diphosphate -> Diphosphate + trans,trans,cis-Geranylgeranyl diphosphate  (cytosol)
   Genes: Staphylococcus_aureus_ST228_10388__.RAST.CDS.1125

6. (R)-Mevalonate:NADP+ Oxidoreductase (Coa Acylating), EC 1.1.1.34
   CoA + (R)-mevalonate + 2 NADP+ <-> 2 H+ + Hydroxymethylglutaryl-CoA + 2 NADPH  (cytosol)

Genes: Staphylococcus_aureus_ST228_10388__.RAST.CDS.1391, Staphylococcus_aureus_ST228_10388__.RAST.CDS.2406, Staphylococcus_aureus_ST228_10388__.RAST.CDS.1335, Staphylococcus_aureus_ST228_10388__.RAST.CDS.1337, Staphylococcus_aureus_ST228_10388__.RAST.CDS.1125

Subsystem: Cholesterol metabolism